Path2Models BMID000000142247: Novobiocin biosynthesis
Organism: Phaeobacter gallaeciensis (strain 2.10)
2 reactions and 5 genes.
The model assigns no subsystems; reactions are grouped by the KEGG pathway of their KEGG reaction, so a group may be only a fragment of its pathway. Arrows are two-way because the pipeline did not curate directions.

reaction | equation | compartment | EC | gene rule | PMID
MNXR32524_i: L-tyrosine:2-oxoglutarate aminotransferase | 2-oxoglutarate + L-tyrosine zwitterion <=> 3-(4-hydroxyphenyl)pyruvate + L-glutamate | intracellular | 2.6.1.1, 2.6.1.5, 2.6.1.57, 2.6.1.9 | PGA2_c20100 or PGA2_c21950 or PGA2_c23240 or PGA2_c27340 | -
MNXR4402_i: Prephenate:NAD+ oxidoreductase(decarboxylating) | prephenate + NAD(+) <=> NADH(2-) + CO(2) + 3-(4-hydroxyphenyl)pyruvate | intracellular | 1.3.1.12, 1.3.1.43, 1.3.1.52 | PGA2_c23230 | -

Genes: PGA2_c20100, PGA2_c21950, PGA2_c23240, PGA2_c27340, PGA2_c23230